One subsystem of KBase model GCF_000144695.1, a genome-scale metabolic model of Acetohalobium arabaticum DSM 5501: 5 reactions and 11 genes.
The model file names no subsystems; reactions are grouped by the subsystem or pathway that their identifiers have in BiGG, VMH, KEGG or MetaCyc, so a group may be only a fragment of its pathway.

1. Biotin synthase, EC 2.8.1.6
   S-Adenosyl-L-methionine + S + Dethiobiotin => L-Methionine + H+ + BIOT + 5'-Deoxyadenosine  (cytosol)
   Genes: acear_RS09760

2. 2C-methyl-D-erythritol 2,4 cyclodiphosphate dehydratase
   NADH + H+ + 2-C-methyl-D-erythritol2-4-cyclodiphosphate => H2O + NAD + 1-Hydroxy-2-methyl-2-butenyl 4-diphosphate  (cytosol)
   Genes: acear_RS08270

3. thiazole phosphate synthesis
   ATP + L-Tyrosine + L-Cysteine + 1-deoxy-D-xylulose5-phosphate => H2O + CO2 + PPi + AMP + L-Alanine + 2 H+ + 4-Methyl-5--2-phosphoethyl-thiazole + 4-Hydroxy-benzylalcohol  (cytosol)
   Genes: acear_RS03365 and acear_RS10490 and acear_RS03865 and acear_RS06635 and acear_RS11880 and acear_RS04700 and acear_RS10310 and acear_RS08115

4. Cobalt-precorrin-2 C(20)-methyltransferase, EC 2.1.1.151
   S-Adenosyl-L-methionine + 2 H+ + Cobalt-precorrin 2 <=> S-Adenosyl-homocysteine + Cobalt-precorrin 3  (cytosol)
   Genes: acear_RS04450

5. 4-amino-2-methyl-5-phosphomethylpyrimidine synthetase
   H2O + NAD + AIR => NADH + 2 Formate + 4 H+ + 4-Amino-5-phosphomethyl-2-methylpyrimidine  (cytosol)

Genes: acear_RS09760, acear_RS08270, acear_RS03365, acear_RS10490, acear_RS03865, acear_RS06635, acear_RS11880, acear_RS04700, acear_RS10310, acear_RS08115, acear_RS04450

Subsystem: Cofactor and Prosthetic Group Biosynthesis